GCF_000020425.1-checkpoint (canc1993/cheshire-gapfilling): 4 hydroxyphenylacetate catabolism
Organism: an organism or community that the file does not name
6 reactions and 1 gene.
The model file names no subsystems; reactions are grouped by the subsystem or pathway that their identifiers have in BiGG, VMH, KEGG or MetaCyc, so a group may be only a fragment of its pathway.

- H2O + 2-Hydroxyhepta-2-4-dienedioate => 4-Hydroxy-2-ketopimelate in the cytosol. 2hh24dd hydratase, no gene assigned.
- 4-Hydroxy-2-ketopimelate => Pyruvate + Succinic semialdehyde in the cytosol. 4h2kpi Lyase (EC 4.1.2.52), no gene assigned.
- Flavin adenine dinucleotide reduced + O2 + 4-Hydroxyphenylacetate => Flavin adenine dinucleotide oxidized + H2O + 3-4-Dihydroxyphenylacetate in the cytosol. 4 hydroxyphenylacetate 3 monooxygenase FADH2 (EC 1.14.14.9), encoded by WP_014484704.1.
- O2 + 3-4-Dihydroxyphenylacetate => H+ + 2-Hydroxy-5-carboxymethylmuconate-Semialdehyde in the cytosol. 3 4 dihydroxyphenylacetate 2 3 dioxygenase (EC 1.13.11.15), no gene assigned.
- 5-Carboxymethyl-2-hydroxymuconate => 5-Carboxy-2-oxohept-3-enedioate in the cytosol. 5 carboxymethyl 2 hydroxymuconate delta isomerase (EC 5.3.3.10), no gene assigned.
- H+ + Nicotinamide adenine dinucleotide - reduced + O2 + 4-Hydroxyphenylacetate => H2O + Nicotinamide adenine dinucleotide + 3-4-Dihydroxyphenylacetate in the cytosol. 4 hydroxyphenylacetate 3 monooxygenase nadh (EC 1.14.14.9), encoded by WP_014484704.1.